Mada85 (Talon-Jost/SynCom): succinate to cytochrome bd oxidase electron transfer
Organism: an organism or community that the file does not name
6 reactions and 2 genes.

reaction | equation | compartment | EC | gene rule | PMID
fumarate reductase | Fumarate + Menaquinol 8 -> Succinate + Menaquinone 8 | cytosol | 1.3.5.1 | gnl_DSMZ_unitig_0_quiver_consensus_2627050_2626478 and gnl_DSMZ_unitig_0_quiver_consensus_2628999_2627053 | -
fumarate reductase complex (i.e. FRD, involved in anaerobic respiration, repressed in aerobic respiration) | Succinate + Ubiquinone-8 -> Fumarate + Ubiquinol-8 | cytosol | 1.3.5.1 | gnl_DSMZ_unitig_0_quiver_consensus_2628999_2627053 | -
fumarate reductase | Fumarate + 2-Demethylmenaquinol 8 -> Succinate + 2-Demethylmenaquinone 8 | cytosol | 1.3.5.1 | gnl_DSMZ_unitig_0_quiver_consensus_2627050_2626478 and gnl_DSMZ_unitig_0_quiver_consensus_2628999_2627053 | -
Succinic dehydrogenase | Succinate + Ubiquinone-6 -> Fumarate + Ubiquinol-6 | cytosol | 1.3.5.1 | gnl_DSMZ_unitig_0_quiver_consensus_2628999_2627053 | -
succinate dehydrogenase (menaquinol 7:0 proton) | Fumarate [cytosol] + mql7 [extracellular space] <-> Succinate [cytosol] + Menaquinone 7 [extracellular space] | several | 1.3.5.1 | gnl_DSMZ_unitig_0_quiver_consensus_2627050_2626478 and gnl_DSMZ_unitig_0_quiver_consensus_2628999_2627053 | -
succinate dehydrogenase (methylmenaquinol 7: 0proton) | Fumarate [cytosol] + methymenaquinol 7 [extracellular space] -> Succinate [cytosol] + methylmenaquinone 7 [extracellular space] | several | 1.3.5.1 | gnl_DSMZ_unitig_0_quiver_consensus_2627050_2626478 and gnl_DSMZ_unitig_0_quiver_consensus_2628999_2627053 | -

Genes: gnl_DSMZ_unitig_0_quiver_consensus_2627050_2626478, gnl_DSMZ_unitig_0_quiver_consensus_2628999_2627053